blankName (emilpaulitz/PCM): C5-Branched dibasic acid metabolism
Organism: Synechocystis sp. PCC 6803
3 reactions and 5 genes.

- 2-(alpha-Hydroxyethyl)thiamine diphosphate + Pyruvate -> 2-Acetolactate + H+ + Thiamin diphosphate in the cytosol. acetolactate synthase (EC 2.2.1.6), encoded by sll0065 and sll1981 and slr2088.
- L-Glutamate + H+ -> 4-Aminobutanoate + CO2 in the cytosol. Glutamate Decarboxylase (EC 4.1.1.15), encoded by sll1641.
- H2O + NADP+ + Succinate semialdehyde <-> 2 H+ + NADPH + Succinate in the cytosol. succinate-semialdehyde dehydrogenase (NADP) reversible (EC 1.2.1.16), encoded by slr0370.